One subsystem of AGORA2 Streptococcus agalactiae CCUG 49100, a genome-scale metabolic model of Streptococcus agalactiae CCUG 49100, version 2.01: 11 reactions and 11 genes.

reaction | equation | compartment | EC | gene rule | PMID
acetyl-CoA C-acyltransferase (butanoyl-CoA) (r) | Acetyl-CoA + Butanoyl-CoA <=> 3-Oxohexanoyl-CoA + CoA | cytosol | 2.3.1.16 | SAG0080_RS115415 or (SAG0080_RS115415 or WP_000796105.1) | -
acetyl-CoA C-acyltransferase (hexanoyl-CoA) (r) | Acetyl-CoA + Hexanoyl-CoA (n-C6:0CoA) <=> 3-Oxooctanoyl-CoA + CoA | cytosol | 2.3.1.16 | SAG0080_RS115415 | -
acetyl-CoA C-acyltransferase (octanoyl-CoA) (r) | Acetyl-CoA + Octanoyl-CoA (n-C8:0CoA) <=> 3-Oxodecanoyl-CoA + CoA | cytosol | 2.3.1.16 | SAG0080_RS115415 | -
acetyl-CoA C-acyltransferase (decanoyl-CoA) (r) | Acetyl-CoA + Decanoyl-CoA (n-C10:0CoA) <=> 3-Oxododecanoyl-CoA + CoA | cytosol | 2.3.1.16 | SAG0080_RS115415 | -
acetyl-CoA C-acyltransferase (dodecanoyl-CoA) (r) | Acetyl-CoA + Dodecanoyl-CoA (n-C12:0CoA) <=> 3-Oxotetradecanoyl-CoA + CoA | cytosol | 2.3.1.16 | SAG0080_RS115415 | -
acetyl-CoA C-acyltransferase (tetradecanoyl-CoA) (r) | Acetyl-CoA + Tetradecanoyl-CoA (n-C14:0CoA) <=> 3-oxopalmitoyl-CoA(4-) + CoA | cytosol | 2.3.1.16 | SAG0080_RS115415 | -
Acetyl Coenzyme A Acp Transacylase | acyl carrier protein + Acetyl-CoA <=> Acetyl-ACP + CoA | cytosol | 2.3.1.38 | SAG0080_RS119590 and (SAG0080_RS111575 or SAG0080_RS119615) | -
(3S)-3-Hydroxyacyl-CoA:NAD+ oxidoreductase | (S)-3-Hydroxyacyl-CoA + NAD+ <=> 3-Oxoacyl-CoA + H+ + NADH | cytosol | - | SAG0080_RS117775 | -
(S)-3-Hydroxybutanoyl-CoA:NADP+ oxidoreductase | 3-Hydroxybutanoyl-CoA + NADP+ <=> Acetoacetyl-CoA + 2 H+ + NADPH | cytosol | - | SAG0080_RS117775 or WP_000153115.1 | -
Malonyl Coenzyme A-Acp Transacylase | acyl carrier protein + Malonyl-CoA <=> CoA + Malonyl-[acyl-carrier protein] | cytosol | 2.3.1.85 | SAG0080_RS119605 or fabD [WP_001044779.1] | -
Palmitoyl-CoA:retinol O-acyltransferase | O2 + Palmitoyl-CoA (n-C16:0CoA) + All-trans-Retinol => Retinyl Palmitate + CoA + H2O | cytosol | - | WP_032455382.1 or SAG0080_RS113265 | -

Genes: SAG0080_RS115415, WP_000796105.1, SAG0080_RS119590, SAG0080_RS111575, SAG0080_RS119615, SAG0080_RS117775, WP_000153115.1, SAG0080_RS119605, fabD, WP_032455382.1, SAG0080_RS113265

Subsystem: Fatty acid oxidation